iSlop (maureencarey/paradigm): Nucleotide Salvage Pathway
Organism: an organism or community that the file does not name
52 reactions and 4 genes.
The model file names no subsystems; reactions are grouped by the subsystem or pathway that their identifiers have in BiGG, VMH, KEGG or MetaCyc, so a group may be only a fragment of its pathway.

1. Adenosine kinase (ADNK1), EC 2.7.1.74, 2.7.1.20
   Adenosine + ATP → ADP + AMP + H+  (cytoplasm)

2. Deoxyuridine kinase (ATP:Deoxyuridine) (DURIK1), EC 2.7.1.145, 2.7.1.21
   ATP + Deoxyuridine → ADP + DUMP + H+  (cytoplasm)

3. Uridylate kinase (dUMP) (URIDK2r), EC 2.7.4.13, 2.7.4.9, 2.7.4.4
   ATP + DUMP → ADP + DUDP  (cytoplasm)

4. Nucleoside-diphosphate kinase (ATP:dUDP) (NDPK6), EC 2.7.4.6
   ATP + DUDP → ADP + DUTP  (cytoplasm)

5. DUTP diphosphatase (DUTPDP), EC 3.6.1.-, 3.6.1.9, 3.6.1.23
   DUTP + H2O → DUMP + H+ + Diphosphate  (cytoplasm)

6. Thymidylate synthase (TMDS), EC 2.1.1.45
   DUMP + 5,10-Methylenetetrahydrofolate → 7,8-Dihydrofolate + DTMP  (cytoplasm)

7. DTMP kinase (DTMPK), EC 2.7.4.13, 2.7.4.9, 2.7.4.12
   ATP + DTMP → ADP + DTDP  (cytoplasm)

8. Nucleoside-diphosphate kinase (ATP:dTDP) (NDPK4), EC 2.7.4.6
   ATP + DTDP → ADP + DTTP  (cytoplasm)

9. Nucleoside triphosphate pyrophosphorylase (dttp) (NTPP7), EC 3.6.1.19, 3.6.1.9
   DTTP + H2O → DTMP + H+ + Diphosphate  (cytoplasm)
   Genes: SLOPH_1406

10. Ribonucleoside-diphosphate reductase (ADP) (glutaredoxin) (RNDR1b)
   ADP + Glutaredoxin (reduced) → DADP + Glutaredoxin (oxidized) + H2O  (cytoplasm)

11. Nucleoside-diphosphate kinase (ATP:dADP) (NDPK8), EC 2.7.4.6
   ATP + DADP → ADP + DATP  (cytoplasm)

12. Ribonucleoside-diphosphate reductase (GDP) (glutaredoxin) (RNDR2b)
   GDP + Glutaredoxin (reduced) → DGDP + Glutaredoxin (oxidized) + H2O  (cytoplasm)

13. Nucleoside-diphosphate kinase (ATP:dGDP) (NDPK5), EC 2.7.4.6
   ATP + DGDP → ADP + DGTP  (cytoplasm)

14. Nucleoside triphosphate pyrophosphorylase (dgtp) (NTPP1), EC 3.6.1.-, 3.6.1.19, 3.6.1.9
   DGTP + H2O → DGMP + H+ + Diphosphate  (cytoplasm)

15. Deoxyguanylate kinase (dGMP:ATP) (DGK1), EC 2.7.4.13, 2.7.4.8, 2.7.4.12
   ATP + DGMP → ADP + DGDP  (cytoplasm)

16. Nucleoside triphosphatase  dGTP (NTP4), EC 3.6.1.15
   DGTP + H2O → DGDP + H+ + Phosphate  (cytoplasm)

17. Nucleoside triphosphate tripolyhydrolase (NTPTP1), EC 3.1.5.1
   DGTP + H2O → Deoxyguanosine + Inorganic triphosphate  (cytoplasm)

18. Purine-nucleoside phosphorylase (Deoxyguanosine) (PUNP4), EC 2.4.2.4, 2.4.2.1
   Deoxyguanosine + Phosphate ⇌ 2-Deoxy-D-ribose 1-phosphate + Guanine  (cytoplasm)

19. Ribonucleoside-diphosphate reductase (UDP) (glutaredoxin) (RNDR4b)
   Glutaredoxin (reduced) + UDP → DUDP + Glutaredoxin (oxidized) + H2O  (cytoplasm)

20. ATP:cytidine 5'-phosphotransferase (CYTDK1), EC 2.7.1.48, 2.7.1.213
   ATP + Cytidine → ADP + CMP + H+  (cytoplasm)

21. Deoxyadenylate kinase (DADK), EC 2.7.4.13, 2.7.4.11, 2.7.4.3
   ATP + DAMP → ADP + DADP  (cytoplasm)

22. Nucleoside-triphosphatase (GTP) (NTP3), EC 3.6.5.3, 3.6.1.5, 3.6.5.4, 3.6.5.1, 3.6.5.5, 3.6.5.2, 3.6.5.6, 3.6.1.15
   GTP + H2O → GDP + H+ + Phosphate  (cytoplasm)

23. Nucleoside triphosphate pyrophosphorylase (xtp) (NTPP11), EC 3.6.1.-, 3.6.1.66
   H2O + XTP → H+ + Diphosphate + Xanthosine 5'-phosphate  (cytoplasm)

24. Thymidine kinase (ATP:thymidine) (TMDK1), EC 2.7.1.145, 2.7.1.21
   ATP + Thymidine → ADP + DTMP + H+  (cytoplasm)

25. Uridine kinase  ATPUridine (URIK1), EC 2.7.1.48, 2.7.1.213
   ATP + Uridine → ADP + H+ + UMP  (cytoplasm)

26. UMP kinase (UMPK), EC 2.7.4.4, 2.7.4.22, 2.7.4.14
   ATP + UMP → ADP + UDP  (cytoplasm)

27. Adentylate kinase (GTP) (ADK3), EC 2.7.4.10, 2.7.4.4
   AMP + GTP → ADP + GDP  (cytoplasm)

28. AMP nucleosidase (AMPN), EC 3.2.2.4
   AMP + H2O → Adenine + Alpha-D-Ribose 5-phosphate  (cytoplasm)

29. Ap4A synthetase (AP4AS), EC 2.7.7
   2 ATP + H+ → P1,P4-Bis(5'-adenosyl) tetraphosphate + Diphosphate  (cytoplasm)

30. Nucleoside-diphosphate kinase (ATP:GDP) (NDPK1), EC 2.7.4.6
   ATP + GDP → ADP + GTP  (cytoplasm)

31. Nucleoside-diphosphate kinase (ATP:UDP) (NDPK2), EC 2.7.4.6
   ATP + UDP → ADP + UTP  (cytoplasm)

32. Nucleoside triphosphate pyrophosphorylase (utp) (NTPP8), EC 3.6.1.8, 3.6.1.9
   H2O + UTP → H+ + Diphosphate + UMP  (cytoplasm)

33. Ribonucleoside-diphosphate reductase (GDP) (RNDR2), EC 1.17.4.1
   GDP + Reduced thioredoxin → DGDP + H2O + Oxidized thioredoxin  (cytoplasm)

34. Adenylate kinase (ADK1), EC 2.7.4.3
   AMP + ATP → 2 ADP  (cytoplasm)

35. Adentylate kinase (ITP) (ADK4)
   AMP + ITP → ADP + IDP  (cytoplasm)

36. Cytidine kinase (GTP) (CYTDK2), EC 2.7.1.48, 2.7.1.213
   Cytidine + GTP → CMP + GDP + H+  (cytoplasm)

37. Cytidylate kinase (CMP) (CYTK1), EC 2.7.4.25, 2.7.4.14
   ATP + CMP → ADP + CDP  (cytoplasm)

38. Nucleoside-diphosphate kinase (ATP:CDP) (NDPK3), EC 2.7.4.6
   ATP + CDP → ADP + CTP  (cytoplasm)

39. Nucleoside-triphosphatase (CTP) (NTP5), EC 3.6.1.5, 3.6.1.15
   CTP + H2O → CDP + H+ + Phosphate  (cytoplasm)

40. Ribonucleoside-diphosphate reductase (CDP) (RNDR3), EC 1.17.4.1
   CDP + Reduced thioredoxin → DCDP + H2O + Oxidized thioredoxin  (cytoplasm)

41. Nucleoside-diphosphate kinase (ATP:dCDP) (NDPK7), EC 2.7.4.6
   ATP + DCDP → ADP + DCTP  (cytoplasm)

42. DCTP deaminase (DCTPD), EC 3.5.4.13
   DCTP + H2O + H+ → DUTP + Ammonium  (cytoplasm)

43. Ribonucleoside-diphosphate reductase (CDP) (glutaredoxin) (RNDR3b)
   CDP + Glutaredoxin (reduced) → DCDP + Glutaredoxin (oxidized) + H2O  (cytoplasm)

44. Cytidylate kinase (dCMP) (CYTK2), EC 2.7.4.13, 2.7.4.25, 2.7.4.14
   ATP + DCMP → ADP + DCDP  (cytoplasm)

45. Nucleoside triphosphate pyrophosphorylase (gtp) (NTPP2), EC 3.6.1.-, 3.6.1.9, 3.6.1.8
   GTP + H2O → GMP + H+ + Diphosphate  (cytoplasm)

46. Guanylate kinase (GMP:ATP) (GK1), EC 2.7.4.8
   ATP + GMP → ADP + GDP  (cytoplasm)

47. Nucleoside triphosphate pyrophosphorylase (itp) (NTPP9), EC 3.6.1.-, 3.6.1.9, 3.6.1.8
   H2O + ITP → H+ + IMP + Diphosphate  (cytoplasm)

48. Ribonucleoside-diphosphate reductase (ADP) (RNDR1), EC 1.17.4.1
   ADP + Reduced thioredoxin → DADP + H2O + Oxidized thioredoxin  (cytoplasm)

49. Ribonucleoside-diphosphate reductase (UDP) (RNDR4), EC 1.17.4.1
   Reduced thioredoxin + UDP → DUDP + H2O + Oxidized thioredoxin  (cytoplasm)

50. Uridine kinase (GTP:Uridine) (URIK2), EC 2.7.1.48
   GTP + Uridine → GDP + H+ + UMP  (cytoplasm)

51. Guanylate cyclase (GUACYC), EC 4.6.1.1, 4.6.1.2
   GTP → 3',5'-Cyclic GMP + Diphosphate  (cytoplasm)
   Genes: SLOPH_1777 or SLOPH_2165 or SLOPH_2571

52. Xanthine dehydrogenase (XAND), EC 1.17.1.4
   H2O + Nicotinamide adenine dinucleotide + Xanthine → H+ + Nicotinamide adenine dinucleotide - reduced + Urate  (cytoplasm)

Genes: SLOPH_1777, SLOPH_2165, SLOPH_2571, SLOPH_1406